superpathway of chorismate metabolism in Bacteroidales bacterium UBA1458
Subsystem of 1950410.0 (lanl/friendlyNets), a genome-scale metabolic model of Bacteroidales bacterium UBA1458. It holds 4 reactions and 2 genes.
The model file names no subsystems; reactions are grouped by the subsystem or pathway that their identifiers have in BiGG, VMH, KEGG or MetaCyc, so a group may be only a fragment of its pathway.

1. 1,4-dihydroxy-2-naphthoate octaprenyltransferase (rxn08333_c0), EC 2.5.1.74
   1-4-Dihydroxy-2-naphthoate + Farnesylfarnesylgeraniol -> 2-Demethylmenaquinol 8 + CO2 + PPi  (cytosol)
   Genes: MDA3821459.1

2. S-adenosylmethione:2-demthylmenaquinole methyltransferase (menaquinone 8) (rxn08130_c0), EC 2.1.1.163
   S-Adenosyl-L-methionine + 2-Demethylmenaquinol 8 -> S-Adenosyl-homocysteine + H+ + Menaquinol 8  (cytosol)

3. GTP 7,8-8,9-dihydrolase (rxn00299_c0), EC 3.5.4.16
   H2O + GTP -> Formate + H+ + 7,8-Dihydroneopterin 3'-triphosphate  (cytosol)
   Genes: MDA3822970.1

4. 5-demethylubiquinone-8 methyltransferase (rxn40674_c0), EC 2.1.1.64
   S-Adenosyl-L-methionine + 2-Octaprenyl-3-methyl-5-hydroxy-6-methoxy-1,4-benzoquinone -> S-Adenosyl-homocysteine + H+ + Ubiquinol-8  (cytosol)

Genes: MDA3821459.1, MDA3822970.1